1122984.13 (emmamglass/PATHGENN): Biotin metabolism
Organism: Prevotella intermedia ATCC 25611 = DSM 20706
3 reactions and 2 genes.
The model file names no subsystems; reactions are grouped by the subsystem or pathway that their identifiers have in BiGG, VMH, KEGG or MetaCyc, so a group may be only a fragment of its pathway.
Gene identifiers with a prefix, such as pit:PIN17_A1483, appear to be sequence matches in KEGG and can belong to other species.

1. 6-Carboxyhexanoyl-Coa:L-Alanine C-Carboxyhexanoyltransferase (Decarboxylating), EC 2.3.1.47
   Pimeloyl-CoA + L-Alanine + H+ <=> 8-Amino-7-oxononanoate + CoA + CO2  (cytosol)
   Genes: pit:PIN17_A1483

2. Biotin:CoA ligase (AMP-forming), EC 6.2.1.11, 6.3.4.10, 6.3.4.11
   BIOT + ATP => Biotinyl-5-AMP + PPi  (cytosol)
   Genes: pit:PIN17_A1945

3. Biotinyl-5'-AMP:apo-[carboxylase] ligase (AMP-forming), EC 6.3.4.10, 6.3.4.11, 6.3.4.15
   Apo-[carboxylase] + Biotinyl-5-AMP <=> Holo-[carboxylase] + AMP + 2 H+  (cytosol)
   Genes: pit:PIN17_A1945

Genes: pit:PIN17_A1483, pit:PIN17_A1945